Lysine degradation (L-pipecolate pathway) in Homo sapiens
Subsystem of S1SBMLmodel (MolecularBioinformatics/NAD-GSMM), a genome-scale metabolic model of Homo sapiens. It holds 7 reactions and 3 genes.

1. LYSOXc MitoCore L-Lysine + Oxygen + H2O --> 6-Amino-2-oxohexanoate + Ammonia + Hydrogen peroxide, EC 1.4.3.14
   H2O + L-Lysine + Oxygen -> 6-Amino-2-oxohexanoate + Hydrogen peroxide + Ammonia  (unknownCompartment1)
   Genes: unknown gene

2. PPD2CSPc MitoCore 6-Amino-2-oxohexanoate --> delta1-Piperideine-2-carboxylate + H2O
   6-Amino-2-oxohexanoate <-> delta1-Piperideine-2-carboxylate + H2O  (unknownCompartment1)
   Genes: COBRAProtein239
   Note: Non-Enzymatic

3. 1PPDCRc MitoCore delta1-Piperideine-2-carboxylate + NADH + H+ --> L-Pipecolate + NAD+, EC 1.5.1.1, 1.5.1.21
   delta1-Piperideine-2-carboxylate + H + NADH -> L-Pipecolate + NAD  (unknownCompartment1)
   Genes: unknown gene

4. LPCOXc MitoCore L-Pipecolate + Oxygen --> (S)-2,3,4,5-Tetrahydropyridine-2-carboxylate + Hydrogen peroxide, EC 1.5.3.7
   L-Pipecolate + Oxygen -> H + Hydrogen peroxide + (S)-2,3,4,5-Tetrahydropyridine-2-carboxylate  (unknownCompartment1)
   Genes: PIPOX

5. RE1254C (S)-2,3,4,5-Tetrahydropyridine-2-carboxylate + H2O --> L-2-Aminoadipate 6-semialdehyde, EC 1.4.1.18
   H + H2O + (S)-2,3,4,5-Tetrahydropyridine-2-carboxylate <-> L-2-Aminoadipate 6-semialdehyde  (unknownCompartment1)
   Genes: unknown gene

6. r0594 L-2-Aminoadipate6-semialdehyde+NAD++H2O-->L-2-Aminoadipate+NADH+H+, EC 1.2.1.31
   H2O + L-2-Aminoadipate 6-semialdehyde + NAD -> 2 H + L-2-Aminoadipate + NADH  (unknownCompartment1)
   Genes: ALDH7A1

7. 1PPDCRc NADPH MitoCore delta1-Piperideine-2-carboxylate + NADPH + H+ --> L-Pipecolate + NADP+, EC 1.5.1.1, 1.5.1.21
   delta1-Piperideine-2-carboxylate + H + NADPH -> L-Pipecolate + NADP  (unknownCompartment1)
   Genes: unknown gene